Histidine metabolism in Escherichia coli DEC15B
Subsystem of AGORA2 Escherichia coli DEC15B, a genome-scale metabolic model of Escherichia coli DEC15B, version 2.01. It holds 16 reactions and 19 genes.

1. ATP phosphoribosyltransferase, EC 2.4.2.17
   ATP + 5-Phospho-alpha-D-ribose 1-diphosphate → Diphosphate + 1-(5-Phosphoribosyl)-ATP  (cytosol)
   Genes: 868207.3.2401_1.peg

2. phosphoribosyl-ATP pyrophosphatase, EC 3.6.1.31
   H2O + 1-(5-Phosphoribosyl)-ATP → H+ + Diphosphate + 1-(5-Phosphoribosyl)-AMP  (cytosol)
   Genes: 868207.3.2408_5_4.peg

3. phosphoribosyl-AMP cyclohydrolase, EC 3.5.4.19
   H2O + 1-(5-Phosphoribosyl)-AMP → 1-(5-Phosphoribosyl)-5-[(5-phosphoribosylamino)methylideneamino]imidazole-4-carboxamide  (cytosol)
   Genes: 868207.3.2408_5_4.peg

4. 1-(5-phosphoribosyl)-5-[(5-phosphoribosylamino)methylideneamino)imidazole-4-carboxamide isomerase, EC 5.3.1.16
   1-(5-Phosphoribosyl)-5-[(5-phosphoribosylamino)methylideneamino]imidazole-4-carboxamide ⇌ 5-[(5-phospho-1-deoxyribulos-1-ylamino)methylideneamino]-1-(5-phosphoribosyl)imidazole-4-carboxamide  (cytosol)
   Genes: 868207.3.2406_6.peg

5. Imidazole-glycerol-3-phosphate synthase, EC 2.4.2.-
   L-glutamine + 5-[(5-phospho-1-deoxyribulos-1-ylamino)methylideneamino]-1-(5-phosphoribosyl)imidazole-4-carboxamide → 5-Amino-1-(5-Phospho-D-ribosyl)imidazole-4-carboxamide + D-erythro-1-(Imidazol-4-yl)glycerol 3-phosphate + L-glutamate + H+  (cytosol)
   Genes: 868207.3.2405_7.peg

6. imidazoleglycerol-phosphate dehydratase, EC 4.2.1.19
   D-erythro-1-(Imidazol-4-yl)glycerol 3-phosphate → H2O + 3-(Imidazol-4-yl)-2-oxopropyl phosphate  (cytosol)
   Genes: 868207.3.2404_11_8.peg

7. Histidinol-phosphate aminotransferase (EC 2.6.1.9)
   2-Oxoglutarate + L-Histidinol phosphate ⇌ L-glutamate + 3-(Imidazol-4-yl)-2-oxopropyl phosphate  (cytosol)
   Genes: 868207.3.2403_9.peg

8. formimidoylglutamase, EC 3.5.3.8
   N-Formimidoyl-L-glutamate + H2O + H+ → Formamide + L-glutamate  (cytosol)
   Genes: BE29_RS02825

9. histidinol-phosphatase, EC 3.1.3.15
   H2O + L-Histidinol phosphate → L-Histidinol + phosphate  (cytosol)
   Genes: 868207.3.2404_11_8.peg

10. histidinol dehydrogenase, EC 1.1.1.23
   H2O + L-Histidinol + 2 NAD+ → 3 H+ + L-histidine + 2 NADH  (cytosol)
   Genes: 868207.3.2402_15.peg

11. Histidine Decarboxylase, EC 4.1.1.22, 4.1.1.28
   H+ + L-histidine → CO2 + Histamine  (cytosol)
   Genes: BE29_RS03100 or WP_001005579.1

12. L-histidinol:NAD+ oxidoreductase
   L-Histidinol + NAD+ ⇌ H+ + L-Histidinal + NADH  (cytosol)
   Genes: (BE29_RS13210 or WP_001440752.1) or (BE29_RS13210 or WP_001440752.1)

13. L-histidinal:NAD+ oxidoreductase
   H2O + L-Histidinal + NAD+ → 2 H+ + L-histidine + NADH  (cytosol)
   Genes: (WP_001440752.1 or BE29_RS13210) or (BE29_RS13210 or WP_001440752.1)

14. Imidazole Acetaldeyde Dehydrogenase, EC 1.2.1.3
   H2O + imidazole-4-acetaldehyde + NAD+ → 2 H+ + imidazol-4-ylacetate + NADH  (cytosol)
   Genes: WP_000115970.1 or WP_000153502.1 or WP_000183978.1 or WP_000138620.1 or WP_001075715.1

15. iad[c] amidohydrolase, EC 3.5.1.4
   H2O + Indole-3-acetamide → indole-3-acetate + Ammonium  (cytosol)
   Genes: BE29_RS23390

16. N-Formyl-L-aspartate amidohydrolase
   H2O + N-Formyl-L-aspartate ⇌ L-aspartate + Formate  (cytosol)
   Genes: BE29_RS14940